# Triacylglycerol Degradation TG(18:2(9Z,12Z)/18:2(9Z,12Z)/18:1(11Z)) (SMP0013095, PW013959)

Organism: Arabidopsis thaliana
Category: Metabolite Pathway / Metabolic

## Reactions and transport
1. TG(18:2(9Z,12Z)/18:2(9Z,12Z)/18:1(11Z)) + Water => DG(18:2(9Z,12Z)/18:2(9Z,12Z)/0:0) + Hydrogen Ion + cis-Vaccenic acid; catalysed by triacylglycerol lipase (SDP1); EC 3.1.1.3
2. DG(18:2(9Z,12Z)/18:2(9Z,12Z)/0:0) + Water => Linoleic acid + Hydrogen Ion + MG(0:0/18:2(9Z,12Z)/0:0); catalysed by diglyceride lipase (?); EC 3.1.1.34/3.1.1.79
3. MG(0:0/18:2(9Z,12Z)/0:0) => MG(18:2(9Z,12Z)/0:0/0:0); spontaneous
4. Water + MG(18:2(9Z,12Z)/0:0/0:0) => Glycerol + Linoleic acid + Hydrogen Ion; catalysed by acylhydrolase (DSEL); EC 3.1.1.23
5. Glycerol + Adenosine triphosphate <=> Adenosine diphosphate + Hydrogen Ion + Glycerol 3-phosphate; catalysed by glycerol kinase (NHO1); EC 2.7.1.30
6. Transport: Glycerol 3-phosphate [Cytosol] => Glycerol 3-phosphate [Mitochondrial Inner Membrane]; transporter: glycerol 3-phosphate transporter (?)
7. Glycerol 3-phosphate + an electron-transfer quinone => Glycerone phosphate + electron-transfer quinol; catalysed by glycerol-3-phosphate dehydrogenase (SDP6); EC 1.1.5.3

## Linked pathways
diacylglycerol and triacylglycerol biosynthesis via TG(18:2(9Z,12Z)/18:2(9Z,12Z)/18:1(11Z))

## Proteins
glycerol kinase (NHO1, Q9M8L4); acylhydrolase (DSEL, O49523); glycerol 3-phosphate transporter (?, Z0Z000); glycerol-3-phosphate dehydrogenase (SDP6, Q9SS48); diglyceride lipase (?, Z0Z000); triacylglycerol lipase (SDP1, Q9LZA6)

## Metabolites
Adenosine diphosphate; Adenosine triphosphate; DG(18:2(9Z,12Z)/18:2(9Z,12Z)/0:0); Glycerol; Glycerol 3-phosphate; Glycerone phosphate; Hydrogen Ion; Linoleic acid; MG(0:0/18:2(9Z,12Z)/0:0); MG(18:2(9Z,12Z)/0:0/0:0); TG(18:2(9Z,12Z)/18:2(9Z,12Z)/18:1(11Z)); Water; an electron-transfer quinone; cis-Vaccenic acid; electron-transfer quinol

## Description
In higher plants, the primary seed storage reserve is triacylglycerol rather than carbohydrates. Thus, triacylglycerol degradation is an important pathway from which plants obtain energy for growth. First, triacylglycerol lipase, an enzyme localized to the oil body (storage vacuole) membrane, catalyzes the conversion of a triglyceride into a 1,2-diglyceride. Second, the predicted enzyme diglyceride lipase (coloured orange in the image) is theorized to catalyze the conversion of a 1,2-diglyceride iinto a 2-acylglycerol. Third, a 2-acylglycerol is spontaneously converted into a 1-monoglyceride. Fourth, acylhydrolase catalyzes the conversion of a 1-monoglyceride into glycerol. Fifth, glycerol kinase catalyzes the conversion of glycerol into glycerol 3-phosphate. Sixth, glycerol-3-phosphate dehydrogenase (coloured dark green in the image), localized to the mitochondrial inner membrane, catalyzes the conversion of glycerol 3-phosphate into glycerone phosphate.

## References
PMID 22303259, PMID 21477884, PMID 14756771, PMID 12586344, PMID 11130712, PMID 27862469, PMID 11130713